One subsystem of AGORA2 Streptococcus agalactiae CCUG 44110, a genome-scale metabolic model of Streptococcus agalactiae CCUG 44110, version 2.01: 11 reactions and 15 genes.

1. 3-deoxy-D-arabino-heptulosonate 7-phosphate synthetase, EC 4.1.2.15
   D-Erythrose 4-phosphate + H2O + Phosphoenolpyruvate → 2-Dehydro-3-deoxy-D-arabino-heptonate 7-phosphate + phosphate  (cytosol)
   Genes: SAG0072_RS114795 and unknown genes

2. 3-dehydroquinate synthase, EC 4.2.3.4
   2-Dehydro-3-deoxy-D-arabino-heptonate 7-phosphate → 3-Dehydroquinate + phosphate  (cytosol)
   Genes: SAG0072_RS117040 or WP_001195736.1

3. 3-dehydroquinate dehydratase, irreversible, EC 4.2.1.10
   3-Dehydroquinate → 3-Dehydroshikimate + H2O  (cytosol)
   Genes: SAG0072_RS117045 or WP_000589158.1

4. shikimate dehydrogenase, EC 1.1.1.25
   3-Dehydroshikimate + H+ + NADPH ⇌ NADP+ + Shikimate  (cytosol)
   Genes: SAG0072_RS114765 or aroE

5. shikimate kinase, EC 2.7.1.71
   ATP + Shikimate → ADP + H+ + Shikimate 5-phosphate  (cytosol)
   Genes: 1105264.3.35_1.peg

6. 3-phosphoshikimate 1-carboxyvinyltransferase, EC 2.5.1.19
   Phosphoenolpyruvate + Shikimate 5-phosphate ⇌ 5-O-(1-Carboxyvinyl)-3-phosphoshikimate + phosphate  (cytosol)
   Genes: 1105264.3.36_6.peg

7. chorismate synthase, EC 4.2.3.5
   5-O-(1-Carboxyvinyl)-3-phosphoshikimate → chorismate + phosphate  (cytosol)
   Genes: 1105264.3.828_9.peg

8. chorismate mutase, EC 5.4.99.5
   chorismate → Prephenate  (cytosol)
   Genes: 1105264.3.2045_10.peg or 1105264.3.205_10.peg

9. L-arogenate:2-oxoglutarate aminotransferase, EC 2.6.1.57
   L-Arogenate + Oxaloacetate ⇌ L-aspartate + Prephenate  (cytosol)
   Genes: 1105264.3.742_18.peg

10. Phenylalanine Transaminase, EC 2.6.1.1, 2.6.1.42, 2.6.1.5, 2.6.1.57, 2.6.1.58, 2.6.1.9
   2-Oxoglutarate + L-phenylalanine ⇌ L-glutamate + keto-phenylpyruvate  (cytosol)
   Genes: 1105264.3.742_18.peg

11. L-Phenylalanine Carboxy-Lyase, EC 4.1.1.28, 4.1.1.53
   H+ + L-phenylalanine → CO2 + 2-phenylethanamine  (cytosol)
   Genes: SAG0072_RS112885 or WP_000019267.1

Genes: 1105264.3.2045_10.peg, 1105264.3.205_10.peg, 1105264.3.828_9.peg, SAG0072_RS114795, SAG0072_RS117040, WP_001195736.1, SAG0072_RS117045, WP_000589158.1, 1105264.3.742_18.peg, SAG0072_RS112885, WP_000019267.1, 1105264.3.36_6.peg, SAG0072_RS114765, aroE, 1105264.3.35_1.peg

Subsystem: Phenylalanine metabolism